Pathway: Biosynthesis of cofactors - Haemophilus influenzae F3031 (nontypeable)
KEGG pathway hif01240
Organism: Haemophilus influenzae F3031 (nontypeable) (Prokaryotes > Bacteria > other Gammaproteobacteria > Haemophilus)
Derived from the reference map by orthology, which does not show that the pathway is active here.
Class: Pathway map

Pimeloyl-ACP biosynthesis, BioC-BioH pathway, malonyl-ACP => pimeloyl-ACP (module M00572, complete in this genome)
Step 1: Malonyl-[acyl-carrier protein] => Malonyl-[acp] methyl ester. S-Adenosyl-L-methionine + Malonyl-[acyl-carrier protein] <=> S-Adenosyl-L-homocysteine + Malonyl-[acp] methyl ester (R09543, EC 2.1.1.197). Catalysed by malonyl-CoA O-methyltransferase: HIBPF_08950.
Step 2: Malonyl-[acp] methyl ester => 3-Ketoglutaryl-[acp] methyl ester. Malonyl-[acp] methyl ester + Malonyl-[acyl-carrier protein] <=> 3-Ketoglutaryl-[acp] methyl ester + CO2 + Acyl-carrier protein (R10115, EC 2.3.1.41). Catalysed by 3-oxoacyl-[acyl-carrier-protein] synthase I: HIBPF_08800.
Step 3: 3-Ketoglutaryl-[acp] methyl ester => 3-Hydroxyglutaryl-[acp] methyl ester. 3-Ketoglutaryl-[acp] methyl ester + NADPH + H+ <=> 3-Hydroxyglutaryl-[acp] methyl ester + NADP+ (R10116, EC 1.1.1.100). Catalysed by 3-oxoacyl-[acyl-carrier protein] reductase: HIBPF_19790.
Step 4: 3-Hydroxyglutaryl-[acp] methyl ester => Enoylglutaryl-[acp] methyl ester. 3-Hydroxyglutaryl-[acp] methyl ester <=> Enoylglutaryl-[acp] methyl ester + H2O (R10117, EC 4.2.1.59). Catalysed by 3-hydroxyacyl-[acyl-carrier-protein] dehydratase: HIBPF_12040.
Step 5: Enoylglutaryl-[acp] methyl ester => Glutaryl-[acp] methyl ester. Enoylglutaryl-[acp] methyl ester + NADPH + H+ <=> Glutaryl-[acp] methyl ester + NADP+ (R10118, EC 1.3.1.10). Catalysed by enoyl-[acyl-carrier protein] reductase I: HIBPF_04560.
Step 6: Glutaryl-[acp] methyl ester => 3-Ketopimeloyl-[acp] methyl ester. Glutaryl-[acp] methyl ester + Malonyl-[acyl-carrier protein] <=> 3-Ketopimeloyl-[acp] methyl ester + CO2 + Acyl-carrier protein (R10119, EC 2.3.1.41). Catalysed by 3-oxoacyl-[acyl-carrier-protein] synthase I: HIBPF_08800.
Step 7: 3-Ketopimeloyl-[acp] methyl ester => 3-Hydroxypimeloyl-[acp] methyl ester. 3-Ketopimeloyl-[acp] methyl ester + NADPH + H+ <=> 3-Hydroxypimeloyl-[acp] methyl ester + NADP+ (R10120, EC 1.1.1.100). Catalysed by 3-oxoacyl-[acyl-carrier protein] reductase: HIBPF_19790.
Step 8: 3-Hydroxypimeloyl-[acp] methyl ester => Enoylpimeloyl-[acp] methyl ester. 3-Hydroxypimeloyl-[acp] methyl ester <=> Enoylpimeloyl-[acp] methyl ester + H2O (R10121, EC 4.2.1.59). Catalysed by 3-hydroxyacyl-[acyl-carrier-protein] dehydratase: HIBPF_12040.
Step 9: Enoylpimeloyl-[acp] methyl ester => Pimeloyl-[acyl-carrier protein] methyl ester. Enoylpimeloyl-[acp] methyl ester + NADPH + H+ <=> Pimeloyl-[acyl-carrier protein] methyl ester + NADP+ (R10122, EC 1.3.1.10). Catalysed by enoyl-[acyl-carrier protein] reductase I: HIBPF_04560.
Step 10: Pimeloyl-[acyl-carrier protein] methyl ester => Pimeloyl-[acyl-carrier protein]. Pimeloyl-[acyl-carrier protein] methyl ester + H2O <=> Pimeloyl-[acyl-carrier protein] + Methanol (R09725, EC 3.1.1.85). Catalysed by pimeloyl-[acyl-carrier protein] methyl ester esterase: HIBPF_08960.

Tetrahydrofolate biosynthesis, GTP => THF (module M00126, complete in this genome)
Step 1: GTP => Formamidopyrimidine nucleoside triphosphate. GTP + H2O <=> Formamidopyrimidine nucleoside triphosphate (R00428, EC 3.5.4.16). Catalysed by GTP cyclohydrolase IA: HIBPF_07960.
Step 2: Formamidopyrimidine nucleoside triphosphate => 2,5-Diaminopyrimidine nucleoside triphosphate. Formamidopyrimidine nucleoside triphosphate + H2O <=> 2,5-Diaminopyrimidine nucleoside triphosphate + Formate (R05046, EC 3.5.4.16). Catalysed by GTP cyclohydrolase IA: HIBPF_07960.
Step 3: 2,5-Diaminopyrimidine nucleoside triphosphate <=> 2,5-Diamino-6-(5'-triphosphoryl-3',4'-trihydroxy-2'-oxopentyl)-amino-4-oxopyrimidine (R05048, EC 3.5.4.16). Catalysed by GTP cyclohydrolase IA: HIBPF_07960.
Step 4: 2,5-Diamino-6-(5'-triphosphoryl-3',4'-trihydroxy-2'-oxopentyl)-amino-4-oxopyrimidine => 7,8-Dihydroneopterin 3'-triphosphate. 7,8-Dihydroneopterin 3'-triphosphate + H2O <=> 2,5-Diamino-6-(5'-triphosphoryl-3',4'-trihydroxy-2'-oxopentyl)-amino-4-oxopyrimidine (R04639, EC 3.5.4.16). Catalysed by GTP cyclohydrolase IA: HIBPF_07960.
Step 5: 7,8-Dihydroneopterin 3'-triphosphate => Dihydroneopterin phosphate. 7,8-Dihydroneopterin 3'-triphosphate + H2O <=> Dihydroneopterin phosphate + Diphosphate (R04638, EC 3.6.1.67). Catalysed by dihydroneopterin triphosphate diphosphatase: HIBPF_02600.
Step 6: Dihydroneopterin phosphate => 7,8-Dihydroneopterin. Reaction R04621. No gene is listed for this step.
Step 7: 7,8-Dihydroneopterin => 6-(Hydroxymethyl)-7,8-dihydropterin. 7,8-Dihydroneopterin <=> Glycolaldehyde + 6-(Hydroxymethyl)-7,8-dihydropterin (R03504, EC 4.1.2.25). Catalysed by 7,8-dihydroneopterin aldolase/epimerase/oxygenase: HIBPF_02090.
Step 8: 6-(Hydroxymethyl)-7,8-dihydropterin => 6-Hydroxymethyl-7,8-dihydropterin diphosphate. ATP + 6-(Hydroxymethyl)-7,8-dihydropterin <=> AMP + 6-Hydroxymethyl-7,8-dihydropterin diphosphate (R03503, EC 2.7.6.3). Catalysed by 2-amino-4-hydroxy-6-hydroxymethyldihydropteridine diphosphokinase: HIBPF_00630.
Step 9: From the product of step 7: 6-(Hydroxymethyl)-7,8-dihydropterin => Dihydropteroate. 6-(Hydroxymethyl)-7,8-dihydropterin + 4-Aminobenzoate <=> Dihydropteroate + H2O (R03066, EC 2.5.1.15). Catalysed by dihydropteroate synthase: HIBPF_08160.
Step 10: From the product of step 8: 6-Hydroxymethyl-7,8-dihydropterin diphosphate => Dihydropteroate. 6-Hydroxymethyl-7,8-dihydropterin diphosphate + 4-Aminobenzoate <=> Diphosphate + Dihydropteroate (R03067, EC 2.5.1.15). Catalysed by dihydropteroate synthase: HIBPF_08160.
Step 11: Dihydropteroate => Dihydrofolate. ATP + Dihydropteroate + L-Glutamate <=> ADP + Orthophosphate + Dihydrofolate (R02237, EC 6.3.2.12, 6.3.2.17). Catalysed by dihydrofolate synthase / folylpolyglutamate synthase: HIBPF_06450.
Step 12: Dihydrofolate <=> Tetrahydrofolate. Tetrahydrofolate + NAD+ <=> Dihydrofolate + NADH + H+ (R00936, EC 1.5.1.3). Catalysed by dihydrofolate reductase: HIBPF_14130. Alternatively: Tetrahydrofolate + NADP+ <=> Dihydrofolate + NADPH + H+ (R00939, EC 1.5.1.3). Catalysed by dihydrofolate reductase: HIBPF_14130.

Pyrimidine ribonucleotide biosynthesis, UMP => UDP/UTP,CDP/CTP (module M00052, complete in this genome)
Step 1: UMP <=> UDP. ATP + UMP <=> ADP + UDP (R00158, EC 2.7.4.22). Catalysed by uridylate kinase: HIBPF_12020.
Step 2: UDP <=> UTP. ATP + UDP <=> ADP + UTP (R00156, EC 2.7.4.6). Catalysed by nucleoside-diphosphate kinase: HIBPF_14360.
Step 3: UTP => CTP. ATP + UTP + Ammonia <=> ADP + Orthophosphate + CTP (R00571, EC 6.3.4.2). Catalysed by CTP synthase: HIBPF_11910. Alternatively: ATP + UTP + L-Glutamine + H2O <=> ADP + Orthophosphate + CTP + L-Glutamate (R00573, EC 6.3.4.2). Catalysed by CTP synthase: HIBPF_11910.
Step 4: CTP <=> CDP. ATP + CDP <=> ADP + CTP (R00570, EC 2.7.4.6). Catalysed by nucleoside-diphosphate kinase: HIBPF_14360.

Coenzyme A biosynthesis, pantothenate => CoA (module M00120, complete in this genome)
Step 1: Pantothenate => D-4'-Phosphopantothenate. ATP + Pantothenate <=> ADP + D-4'-Phosphopantothenate (R03018, EC 2.7.1.33). Catalysed by type I pantothenate kinase: HIBPF_16480.
Step 2: D-4'-Phosphopantothenate => (R)-4'-Phosphopantothenoyl-L-cysteine. CTP + D-4'-Phosphopantothenate + L-Cysteine <=> CMP + Diphosphate + (R)-4'-Phosphopantothenoyl-L-cysteine (R04231, EC 6.3.2.5). Catalysed by phosphopantothenoylcysteine decarboxylase / phosphopantothenate---cysteine ligase: HIBPF_13490.
Step 3: (R)-4'-Phosphopantothenoyl-L-cysteine => Pantetheine 4'-phosphate. (R)-4'-Phosphopantothenoyl-L-cysteine <=> Pantetheine 4'-phosphate + CO2 (R03269, EC 4.1.1.36). Catalysed by phosphopantothenoylcysteine decarboxylase / phosphopantothenate---cysteine ligase: HIBPF_13490.
Step 4: Pantetheine 4'-phosphate => Dephospho-CoA. ATP + Pantetheine 4'-phosphate <=> Diphosphate + Dephospho-CoA (R03035, EC 2.7.7.3). Catalysed by pantetheine-phosphate adenylyltransferase: HIBPF_16280.
Step 5: Dephospho-CoA => CoA. ATP + Dephospho-CoA <=> ADP + CoA (R00130, EC 2.7.1.24). Catalysed by dephospho-CoA kinase: HIBPF_14220.

Biotin biosynthesis, pimeloyl-ACP/CoA => biotin (module M00123, complete in this genome)
Step 1: Pimeloyl-[acyl-carrier protein] => 8-Amino-7-oxononanoate. Pimeloyl-[acyl-carrier protein] + L-Alanine <=> 8-Amino-7-oxononanoate + Acyl-carrier protein + CO2 (R10124, EC 2.3.1.47). Catalysed by 8-amino-7-oxononanoate synthase: HIBPF_08970.
Step 2: New starting compound: Pimeloyl-CoA => 8-Amino-7-oxononanoate. Pimeloyl-CoA + L-Alanine <=> 8-Amino-7-oxononanoate + CoA + CO2 (R03210, EC 2.3.1.47). Catalysed by 8-amino-7-oxononanoate synthase: HIBPF_08970.
Step 3: 8-Amino-7-oxononanoate => 7,8-Diaminononanoate. S-Adenosyl-L-methionine + 8-Amino-7-oxononanoate <=> S-Adenosyl-4-methylthio-2-oxobutanoate + 7,8-Diaminononanoate (R03231, EC 2.6.1.62). Catalysed by adenosylmethionine---8-amino-7-oxononanoate aminotransferase: HIBPF_08980.
Step 4: 7,8-Diaminononanoate => Dethiobiotin. ATP + 7,8-Diaminononanoate + CO2 <=> ADP + Orthophosphate + Dethiobiotin (R03182, EC 6.3.3.3). Catalysed by dethiobiotin synthetase: HIBPF_07940, HIBPF_08940.
Step 5: Dethiobiotin => Biotin. Dethiobiotin + Sulfur donor + 2 S-Adenosyl-L-methionine + 2 e- + 2 H+ <=> Biotin + 2 L-Methionine + 2 5'-Deoxyadenosine (R01078, EC 2.8.1.6). Catalysed by biotin synthase: HIBPF_12360.

Molybdenum cofactor biosynthesis, GTP => molybdenum cofactor (module M00880, complete in this genome)
Step 1: GTP => (8S)-3',8-Cyclo-7,8-dihydroguanosine 5'-triphosphate. GTP + S-Adenosyl-L-methionine + Reduced acceptor <=> (8S)-3',8-Cyclo-7,8-dihydroguanosine 5'-triphosphate + 5'-Deoxyadenosine + L-Methionine + Acceptor (R09394, EC 4.1.99.22). Catalysed by GTP 3',8-cyclase: HIBPF_05670.
Step 2: (8S)-3',8-Cyclo-7,8-dihydroguanosine 5'-triphosphate => Precursor Z. (8S)-3',8-Cyclo-7,8-dihydroguanosine 5'-triphosphate + H2O <=> Precursor Z + Diphosphate (R11372, EC 4.6.1.17). Catalysed by cyclic pyranopterin monophosphate synthase: HIBPF_05680.
Step 3: Precursor Z => Molybdopterin. Precursor Z + 2 Thiocarboxy-[sulfur-carrier protein] <=> Molybdopterin + 2 Sulfur-carrier protein (R09395, EC 2.8.1.12). Catalysed by molybdopterin synthase catalytic subunit: HIBPF_05700.
Step 4: Molybdopterin => Adenylated molybdopterin. ATP + Molybdopterin <=> Diphosphate + Adenylated molybdopterin (R09726, EC 2.7.7.75). Catalysed by molybdopterin adenylyltransferase: HIBPF_02860.
Step 5: Adenylated molybdopterin => Molybdoenzyme molybdenum cofactor. Adenylated molybdopterin + Molybdate <=> Molybdoenzyme molybdenum cofactor + AMP + H2O (R09735, EC 2.10.1.1). Catalysed by molybdopterin molybdotransferase: HIBPF_07970.

Adenine ribonucleotide biosynthesis, IMP => ADP,ATP (module M00049, complete in this genome)
Step 1: IMP => N6-(1,2-Dicarboxyethyl)-AMP. GTP + IMP + L-Aspartate <=> GDP + Orthophosphate + N6-(1,2-Dicarboxyethyl)-AMP (R01135, EC 6.3.4.4). Catalysed by adenylosuccinate synthase: HIBPF_10330.
Step 2: N6-(1,2-Dicarboxyethyl)-AMP => AMP. N6-(1,2-Dicarboxyethyl)-AMP <=> Fumarate + AMP (R01083, EC 4.3.2.2). Catalysed by adenylosuccinate lyase: HIBPF_16410.
Step 3: AMP => ADP. ATP + AMP <=> 2 ADP (R00127, EC 2.7.4.3). Catalysed by adenylate kinase: HIBPF_02990.
Step 4: ADP => ATP. ATP + NDP <=> ADP + Nucleoside triphosphate (R00331, EC 2.7.4.6). Catalysed by nucleoside-diphosphate kinase: HIBPF_14360.

Lipoic acid biosynthesis, plants and bacteria, octanoyl-ACP => dihydrolipoyl-E2/H (module M00881, complete in this genome)
Step 1: Octanoyl-[acp] => [Lipoyl-carrier protein E2]-N6-octanoyl-L-lysine. Octanoyl-[acp] + Lipoyl-carrier protein E2 <=> [Lipoyl-carrier protein E2]-N6-octanoyl-L-lysine + Acyl-carrier protein (R12427, EC 2.3.1.181). Catalysed by lipoyl(octanoyl) transferase: HIBPF_00310.
Step 2: [Lipoyl-carrier protein E2]-N6-octanoyl-L-lysine => Enzyme N6-(dihydrolipoyl)lysine. [Lipoyl-carrier protein E2]-N6-octanoyl-L-lysine + [Fe-S] cluster scaffold protein carrying a [4Fe-4S]2+ cluster + 2 S-Adenosyl-L-methionine + 2 Reduced [2Fe-2S] ferredoxin + 8 H+ <=> Enzyme N6-(dihydrolipoyl)lysine + [Fe-S] cluster scaffold protein + 2 Hydrogen sulfide + 4 Fe2+ + 2 L-Methionine + 2 5'-Deoxyadenosine + 2 Oxidized [2Fe-2S] ferredoxin (R12423, EC 2.8.1.8). Catalysed by lipoyl synthase: HIBPF_00300.
Step 3: From the substrate of step 1: Octanoyl-[acp] => [Glycine cleavage system H]-N6-octanoyl-L-lysine. Octanoyl-[acp] + Glycine cleavage system H <=> [Glycine cleavage system H]-N6-octanoyl-L-lysine + Acyl-carrier protein (R12428, EC 2.3.1.181). Catalysed by lipoyl(octanoyl) transferase: HIBPF_00310.
Step 4: [Glycine cleavage system H]-N6-octanoyl-L-lysine => Dihydrolipoylprotein. [Glycine cleavage system H]-N6-octanoyl-L-lysine + [Fe-S] cluster scaffold protein carrying a [4Fe-4S]2+ cluster + 2 S-Adenosyl-L-methionine + 2 Reduced [2Fe-2S] ferredoxin + 8 H+ <=> Dihydrolipoylprotein + [Fe-S] cluster scaffold protein + 2 Hydrogen sulfide + 4 Fe2+ + 2 L-Methionine + 2 5'-Deoxyadenosine + 2 Oxidized [2Fe-2S] ferredoxin (R12424, EC 2.8.1.8). Catalysed by lipoyl synthase: HIBPF_00300.

Riboflavin biosynthesis, plants and bacteria, GTP => riboflavin/FMN/FAD (module M00125, partly present)
Step 1: GTP => 2,5-Diamino-6-(5-phospho-D-ribosylamino)pyrimidin-4(3H)-one. GTP + 4 H2O <=> Formate + 2,5-Diamino-6-(5-phospho-D-ribosylamino)pyrimidin-4(3H)-one + 2 Orthophosphate (R00425, EC 3.5.4.25). Catalysed by GTP cyclohydrolase II: HIBPF_20430.
Step 2: 2,5-Diamino-6-(5-phospho-D-ribosylamino)pyrimidin-4(3H)-one => 5-Amino-6-(5'-phosphoribosylamino)uracil. 2,5-Diamino-6-(5-phospho-D-ribosylamino)pyrimidin-4(3H)-one + H2O <=> 5-Amino-6-(5'-phosphoribosylamino)uracil + Ammonia (R03459, EC 3.5.4.26). Catalysed by diaminohydroxyphosphoribosylaminopyrimidine deaminase / 5-amino-6-(5-phosphoribosylamino)uracil reductase: HIBPF_13590.
Step 3: 5-Amino-6-(5'-phosphoribosylamino)uracil => 5-Amino-6-(5'-phospho-D-ribitylamino)uracil. 5-Amino-6-(5'-phospho-D-ribitylamino)uracil + NADP+ <=> 5-Amino-6-(5'-phosphoribosylamino)uracil + NADPH + H+ (R03458, EC 1.1.1.193). Catalysed by diaminohydroxyphosphoribosylaminopyrimidine deaminase / 5-amino-6-(5-phosphoribosylamino)uracil reductase: HIBPF_13590.
Step 4: 5-Amino-6-(5'-phospho-D-ribitylamino)uracil => 5-Amino-6-(1-D-ribitylamino)uracil. Reaction R07280. No gene is listed for this step.
Step 5: New starting compound: D-Ribulose 5-phosphate => L-3,4-Dihydroxybutan-2-one 4-phosphate. D-Ribulose 5-phosphate <=> L-3,4-Dihydroxybutan-2-one 4-phosphate + Formate (R07281, EC 4.1.99.12). Catalysed by 3,4-dihydroxy 2-butanone 4-phosphate synthase: HIBPF_15470.
Step 6: 5-Amino-6-(1-D-ribitylamino)uracil + L-3,4-Dihydroxybutan-2-one 4-phosphate => 6,7-Dimethyl-8-(D-ribityl)lumazine. 5-Amino-6-(1-D-ribitylamino)uracil + L-3,4-Dihydroxybutan-2-one 4-phosphate <=> 6,7-Dimethyl-8-(D-ribityl)lumazine + 2 H2O + Orthophosphate (R04457, EC 2.5.1.78). Catalysed by 6,7-dimethyl-8-ribityllumazine synthase: HIBPF_08480.
Step 7: 6,7-Dimethyl-8-(D-ribityl)lumazine => Riboflavin. 2 6,7-Dimethyl-8-(D-ribityl)lumazine <=> Riboflavin + 5-Amino-6-(1-D-ribitylamino)uracil (R00066, EC 2.5.1.9). Catalysed by riboflavin synthase: HIBPF_10140.
Step 8: Riboflavin => FMN. ATP + Riboflavin <=> ADP + FMN (R00549, EC 2.7.1.26). Catalysed by riboflavin kinase / FMN adenylyltransferase: HIBPF_12840.
Step 9: FMN => FAD. ATP + FMN <=> Diphosphate + FAD (R00161, EC 2.7.7.2). Catalysed by riboflavin kinase / FMN adenylyltransferase: HIBPF_12840.

Menaquinone biosynthesis, chorismate (+ polyprenyl-PP) => menaquinol (module M00116, partly present)
Step 1: Chorismate <=> Isochorismate (R01717, EC 5.4.4.2). Catalysed by menaquinone-specific isochorismate synthase: HIBPF_02270.
Step 2: Isochorismate => 2-Succinyl-5-enolpyruvyl-6-hydroxy-3-cyclohexene-1-carboxylate. Isochorismate + 2-Oxoglutarate <=> 2-Succinyl-5-enolpyruvyl-6-hydroxy-3-cyclohexene-1-carboxylate + CO2 (R08165, EC 2.2.1.9). Catalysed by 2-succinyl-5-enolpyruvyl-6-hydroxy-3-cyclohexene-1-carboxylate synthase: HIBPF_02260.
Step 3: 2-Succinyl-5-enolpyruvyl-6-hydroxy-3-cyclohexene-1-carboxylate => (1R,6R)-6-Hydroxy-2-succinylcyclohexa-2,4-diene-1-carboxylate. 2-Succinyl-5-enolpyruvyl-6-hydroxy-3-cyclohexene-1-carboxylate <=> (1R,6R)-6-Hydroxy-2-succinylcyclohexa-2,4-diene-1-carboxylate + Pyruvate (R08166, EC 4.2.99.20). Catalysed by 2-succinyl-6-hydroxy-2,4-cyclohexadiene-1-carboxylate synthase: HIBPF_02250.
Step 4: (1R,6R)-6-Hydroxy-2-succinylcyclohexa-2,4-diene-1-carboxylate => 2-Succinylbenzoate. 2-Succinylbenzoate + H2O <=> (1R,6R)-6-Hydroxy-2-succinylcyclohexa-2,4-diene-1-carboxylate (R04031, EC 4.2.1.113). Catalysed by o-succinylbenzoate synthase: HIBPF_12790.
Step 5: 2-Succinylbenzoate => 2-Succinylbenzoyl-CoA. ATP + 2-Succinylbenzoate + CoA <=> AMP + Diphosphate + 2-Succinylbenzoyl-CoA (R04030, EC 6.2.1.26). Catalysed by o-succinylbenzoate---CoA ligase: HIBPF_20250.
Step 6: 2-Succinylbenzoyl-CoA => 1,4-Dihydroxy-2-naphthoyl-CoA. 2-Succinylbenzoyl-CoA <=> 1,4-Dihydroxy-2-naphthoyl-CoA + H2O (R07263, EC 4.1.3.36). Catalysed by naphthoate synthase: HIBPF_12800.
Step 7: 1,4-Dihydroxy-2-naphthoyl-CoA => 1,4-Dihydroxy-2-naphthoate. 1,4-Dihydroxy-2-naphthoyl-CoA + H2O <=> 1,4-Dihydroxy-2-naphthoate + CoA (R07262, EC 3.1.2.28). Catalysed by 1,4-dihydroxy-2-naphthoyl-CoA hydrolase: HIBPF_11130.
Step 8: 1,4-Dihydroxy-2-naphthoate + all-trans-Polyprenyl diphosphate => Demethylmenaquinol. all-trans-Polyprenyl diphosphate + 1,4-Dihydroxy-2-naphthoate <=> Demethylmenaquinol + Diphosphate + CO2 (R10757, EC 2.5.1.74). Catalysed by 1,4-dihydroxy-2-naphthoate polyprenyltransferase: HIBPF_18230.
Step 9: Demethylmenaquinol => Menaquinol. Reaction R09736. No gene is listed for this step.

De novo pyrimidine biosynthesis, glutamine (+ PRPP) => UMP (module M00051, partly present)
Step 1: L-Glutamine => Carbamoyl phosphate. Reaction R00575. No gene is listed for this step.
Step 2: Carbamoyl phosphate => N-Carbamoyl-L-aspartate. Reaction R01397. No gene is listed for this step.
Step 3: N-Carbamoyl-L-aspartate => (S)-Dihydroorotate. Reaction R01993. No gene is listed for this step.
Step 4: (S)-Dihydroorotate => Orotate. (S)-Dihydroorotate + Quinone <=> Orotate + Hydroquinone (R01868, EC 1.3.5.2). Catalysed by dihydroorotate dehydrogenase: HIBPF_07680.
Step 5: Orotate + 5-Phospho-alpha-D-ribose 1-diphosphate => Orotidine 5'-phosphate. Orotidine 5'-phosphate + Diphosphate <=> Orotate + 5-Phospho-alpha-D-ribose 1-diphosphate (R01870, EC 2.4.2.10). Catalysed by orotate phosphoribosyltransferase: HIBPF_02150.
Step 6: Orotidine 5'-phosphate => UMP. Orotidine 5'-phosphate <=> UMP + CO2 (R00965, EC 4.1.1.23). Catalysed by orotidine-5'-phosphate decarboxylase: HIBPF_06000.

C1-unit interconversion, prokaryotes (module M00140, partly present)
Step 1: Tetrahydrofolate => 5,10-Methylenetetrahydrofolate. 5,10-Methylenetetrahydrofolate + Glycine + H2O <=> Tetrahydrofolate + L-Serine (R00945, EC 2.1.2.1). Catalysed by glycine hydroxymethyltransferase: HIBPF_14230.
Step 2: 5,10-Methylenetetrahydrofolate <=> 5,10-Methenyltetrahydrofolate. 5,10-Methylenetetrahydrofolate + NADP+ <=> 5,10-Methenyltetrahydrofolate + NADPH (R01220, EC 1.5.1.5). Catalysed by methylenetetrahydrofolate dehydrogenase (NADP+) / methenyltetrahydrofolate cyclohydrolase: HIBPF_16010.
Step 3: 5,10-Methenyltetrahydrofolate <=> 10-Formyltetrahydrofolate. 5,10-Methenyltetrahydrofolate + H2O <=> 10-Formyltetrahydrofolate + H+ (R01655, EC 3.5.4.9). Catalysed by methylenetetrahydrofolate dehydrogenase (NADP+) / methenyltetrahydrofolate cyclohydrolase: HIBPF_16010.
Step 4: 10-Formyltetrahydrofolate => Tetrahydrofolate. Reaction R00943. No gene is listed for this step.

Thiamine biosynthesis, archaea, AIR (+ NAD+) => TMP/TPP (module M00896, partly present)
Step 1: Glycine + NAD+ => ADP-5-ethyl-4-methylthiazole-2-carboxylate. Reaction R12026. No gene is listed for this step.
Step 2: ADP-5-ethyl-4-methylthiazole-2-carboxylate => 2-(2-Carboxy-4-methylthiazol-5-yl)ethyl phosphate. Reaction R10711. No gene is listed for this step.
Step 3: New starting compound: Aminoimidazole ribotide => 4-Amino-2-methyl-5-(phosphooxymethyl)pyrimidine. Reaction R03472. No gene is listed for this step.
Step 4: 4-Amino-2-methyl-5-(phosphooxymethyl)pyrimidine => 4-Amino-5-hydroxymethyl-2-methylpyrimidine diphosphate. ATP + 4-Amino-2-methyl-5-(phosphooxymethyl)pyrimidine <=> ADP + 4-Amino-5-hydroxymethyl-2-methylpyrimidine diphosphate (R04509, EC 2.7.4.7). Catalysed by hydroxymethylpyrimidine/phosphomethylpyrimidine kinase: HIBPF_19190.
Step 5: 4-Amino-5-hydroxymethyl-2-methylpyrimidine diphosphate + 2-(2-Carboxy-4-methylthiazol-5-yl)ethyl phosphate => Thiamin monophosphate. 4-Amino-5-hydroxymethyl-2-methylpyrimidine diphosphate + 2-(2-Carboxy-4-methylthiazol-5-yl)ethyl phosphate <=> Thiamin monophosphate + Diphosphate + CO2 (R10712, EC 2.5.1.3). Catalysed by thiamine-phosphate pyrophosphorylase: HIBPF_19180.
Step 6: Thiamin monophosphate => Thiamin diphosphate. ATP + Thiamin monophosphate <=> ADP + Thiamin diphosphate (R00617, EC 2.7.4.16). Catalysed by thiamine-monophosphate kinase: HIBPF_08460.

Further reactions
  Uroporphyrinogen III => Precorrin 2. 2 S-Adenosyl-L-methionine + Uroporphyrinogen III <=> 2 S-Adenosyl-L-homocysteine + Precorrin 2 (R03194, EC 2.1.1.107). Catalysed by uroporphyrin-III C-methyltransferase: HIBPF_16070.
  L-Glutamate => L-Glutamyl-tRNA(Glu). tRNA(Glu) + L-Glutamate + ATP <=> L-Glutamyl-tRNA(Glu) + Diphosphate + AMP (R05578, EC 6.1.1.17). Catalysed by glutamyl-tRNA synthetase: HIBPF_02180.
  Protoporphyrin => Heme. Protoporphyrin + Fe2+ <=> Heme + 2 H+ (R00310, EC 4.98.1.1). Catalysed by protoporphyrin/coproporphyrin ferrochelatase: hemH (HIBPF_11140).
  Adenylyl-[sulfur-carrier protein] => Thiocarboxy-[sulfur-carrier protein]. [Enzyme]-S-sulfanylcysteine + Adenylyl-[sulfur-carrier protein] + Reduced acceptor <=> AMP + Thiocarboxy-[sulfur-carrier protein] + [Enzyme]-cysteine + Acceptor (R07461, EC 2.8.1.4). Catalysed by tRNA uracil 4-sulfurtransferase: HIBPF_07850.
  Coproporphyrin III => Fe-coproporphyrin III. Fe-coproporphyrin III + 2 H+ <=> Coproporphyrin III + Fe2+ (R11329, EC 4.99.1.9). Catalysed by protoporphyrin/coproporphyrin ferrochelatase: hemH.
  D-Glucose 1-phosphate => UDP-glucose. UTP + D-Glucose 1-phosphate <=> Diphosphate + UDP-glucose (R00289, EC 2.7.7.9). Catalysed by UTP--glucose-1-phosphate uridylyltransferase: galU (HIBPF_14960).
  2-Oxo-3-hydroxy-4-phosphobutanoate <=> O-Phospho-4-hydroxy-L-threonine. O-Phospho-4-hydroxy-L-threonine + 2-Oxoglutarate <=> 2-Oxo-3-hydroxy-4-phosphobutanoate + L-Glutamate (R05085, EC 2.6.1.52). Catalysed by phosphoserine aminotransferase: HIBPF_11040.
  Pyridoxine phosphate => Pyridoxal phosphate. Pyridoxine phosphate + Oxygen <=> Hydrogen peroxide + Pyridoxal phosphate (R00278, EC 1.4.3.5). Catalysed by pyridoxamine 5'-phosphate oxidase: HIBPF_14420.
  L-Valine <=> 3-Methyl-2-oxobutanoic acid. L-Valine + 2-Oxoglutarate <=> 3-Methyl-2-oxobutanoic acid + L-Glutamate (R01214, EC 2.6.1.42). Catalysed by branched-chain amino acid aminotransferase: HIBPF_10710.
  8-Amino-7-(carboxyamino)nonanoate => Dethiobiotin. 8-Amino-7-(carboxyamino)nonanoate + ATP <=> Dethiobiotin + ADP + Orthophosphate (R12934, EC 6.3.3.3). Catalysed by dethiobiotin synthetase: HIBPF_07940, HIBPF_08940.
  D-Ribose 5-phosphate + D-Glyceraldehyde 3-phosphate + L-Glutamine => Pyridoxal phosphate. D-Ribose 5-phosphate + D-Glyceraldehyde 3-phosphate + L-Glutamine <=> Pyridoxal phosphate + L-Glutamate + 3 H2O + Orthophosphate (R10089, EC 4.3.3.6). Catalysed by pyridoxal 5'-phosphate synthase pdxS subunit: HIBPF_05940; pyridoxal 5'-phosphate synthase pdxT subunit: HIBPF_05930.
  Chorismate => 4-Amino-4-deoxychorismate. Chorismate + L-Glutamine <=> 4-Amino-4-deoxychorismate + L-Glutamate (R01716, EC 2.6.1.85). Catalysed by para-aminobenzoate synthetase component II: HIBPF_11000; para-aminobenzoate synthetase component I: HIBPF_11010.
  4-Amino-4-deoxychorismate => 4-Aminobenzoate. 4-Amino-4-deoxychorismate <=> 4-Aminobenzoate + Pyruvate (R05553, EC 4.1.3.38). Catalysed by 4-amino-4-deoxychorismate lyase: HIBPF_11020.
  Phylloquinone => Phylloquinol. Phylloquinone + NADH + H+ <=> Phylloquinol + NAD+ (R03816, EC 1.6.5.2). Catalysed by NAD(P)H dehydrogenase (quinone): HIBPF_08880.
  GTP => 7,8-Dihydroneopterin 3'-triphosphate. GTP + H2O <=> 7,8-Dihydroneopterin 3'-triphosphate + Formate (R00424, EC 3.5.4.16). Catalysed by GTP cyclohydrolase IA: HIBPF_07960.
  7,8-Dihydroneopterin 3'-triphosphate => 6-Pyruvoyltetrahydropterin. 7,8-Dihydroneopterin 3'-triphosphate <=> 6-Pyruvoyltetrahydropterin + Triphosphate (R04286, EC 4.2.3.12). Catalysed by 6-pyruvoyltetrahydropterin/6-carboxytetrahydropterin synthase: HIBPF_10760.
  4-Methyl-5-(2-phosphooxyethyl)thiazole + 4-Amino-5-hydroxymethyl-2-methylpyrimidine diphosphate => Thiamin monophosphate. 4-Amino-5-hydroxymethyl-2-methylpyrimidine diphosphate + 4-Methyl-5-(2-phosphooxyethyl)thiazole <=> Diphosphate + Thiamin monophosphate (R03223, EC 2.5.1.3). Catalysed by thiamine-phosphate pyrophosphorylase: HIBPF_19180.
  Menaquinone => Menaquinol. Menaquinone + H+ + NADH <=> Menaquinol + NAD+ (R02964, EC 1.6.5.2). Catalysed by NAD(P)H dehydrogenase (quinone): HIBPF_08880.
  NAD+ => NADP+. ATP + NAD+ <=> ADP + NADP+ (R00104, EC 2.7.1.23). Catalysed by NAD+ kinase: HIBPF_00700.
  Dihydrofolate <=> Folate. Dihydrofolate + NAD+ <=> Folate + NADH + H+ (R02235, EC 1.5.1.3). Catalysed by dihydrofolate reductase: HIBPF_14130.
  Folate => Tetrahydrofolate. Tetrahydrofolate + 2 NAD+ <=> Folate + 2 NADH + 2 H+ (R00937, EC 1.5.1.3). Catalysed by dihydrofolate reductase: HIBPF_14130.
  Tetrahydrofolate <=> THF-L-glutamate. ATP + Tetrahydrofolate + L-Glutamate <=> ADP + Orthophosphate + THF-L-glutamate (R00942, EC 6.3.2.17). Catalysed by dihydrofolate synthase / folylpolyglutamate synthase: HIBPF_06450.
  Folate => Tetrahydrofolate. Tetrahydrofolate + 2 NADP+ <=> Folate + 2 NADPH + 2 H+ (R00940, EC 1.5.1.3). Catalysed by dihydrofolate reductase: HIBPF_14130.
  Dihydrofolate <=> Folate. Dihydrofolate + NADP+ <=> Folate + NADPH + H+ (R02236, EC 1.5.1.3). Catalysed by dihydrofolate reductase: HIBPF_14130.
  Thiamine => 5-(2-Hydroxyethyl)-4-methylthiazole + 4-Amino-5-hydroxymethyl-2-methylpyrimidine. Thiamine + H2O <=> 4-Amino-5-hydroxymethyl-2-methylpyrimidine + 5-(2-Hydroxyethyl)-4-methylthiazole + H+ (R02133, EC 3.5.99.2). Catalysed by thiaminase (transcriptional activator TenA): HIBPF_03060.
  4-Amino-5-hydroxymethyl-2-methylpyrimidine => 4-Amino-2-methyl-5-(phosphooxymethyl)pyrimidine. ATP + 4-Amino-5-hydroxymethyl-2-methylpyrimidine <=> ADP + 4-Amino-2-methyl-5-(phosphooxymethyl)pyrimidine (R03471, EC 2.7.1.49). Catalysed by hydroxymethylpyrimidine/phosphomethylpyrimidine kinase: HIBPF_19190.
  5-(2-Hydroxyethyl)-4-methylthiazole => 4-Methyl-5-(2-phosphooxyethyl)thiazole. ATP + 5-(2-Hydroxyethyl)-4-methylthiazole <=> ADP + 4-Methyl-5-(2-phosphooxyethyl)thiazole (R04448, EC 2.7.1.50). Catalysed by hydroxyethylthiazole kinase: HIBPF_19200.
  Enzyme N6-(dihydrolipoyl)lysine <=> Enzyme N6-(lipoyl)lysine. Enzyme N6-(dihydrolipoyl)lysine + NAD+ <=> Enzyme N6-(lipoyl)lysine + NADH + H+ (R07618, EC 1.8.1.4). Catalysed by dihydrolipoyl dehydrogenase: HIBPF_06070.
  L-Methionine => S-Adenosyl-L-methionine. Orthophosphate + Diphosphate + S-Adenosyl-L-methionine <=> ATP + L-Methionine + H2O (R00177, EC 2.5.1.6). Catalysed by S-adenosylmethionine synthetase: HIBPF_10990.
  L-Cysteine => [Enzyme]-S-sulfanylcysteine. [Enzyme]-cysteine + L-Cysteine <=> [Enzyme]-S-sulfanylcysteine + L-Alanine (R07460, EC 2.8.1.7). Catalysed by cysteine desulfurase: HIBPF_03250.
  7,8-Dihydrobiopterin => Tetrahydrobiopterin. Tetrahydrobiopterin + NADP+ <=> 7,8-Dihydrobiopterin + NADPH + H+ (R11765, EC 1.5.1.3). Catalysed by dihydrofolate reductase: HIBPF_14130.
  THF-polyglutamate <=> THF-polyglutamate. ATP + THF-polyglutamate(n) + L-Glutamate <=> ADP + Orthophosphate + THF-polyglutamate(n+1) (R04241, EC 6.3.2.17). Catalysed by dihydrofolate synthase / folylpolyglutamate synthase: HIBPF_06450.

Modules complete in this genome
  Tetrahydrofolate biosynthesis, GTP => THF (M00126)
  Adenine ribonucleotide biosynthesis, IMP => ADP,ATP (M00049)
  Pyrimidine ribonucleotide biosynthesis, UMP => UDP/UTP,CDP/CTP (M00052)
  Coenzyme A biosynthesis, pantothenate => CoA (M00120)
  Biotin biosynthesis, pimeloyl-ACP/CoA => biotin (M00123)
  Pimeloyl-ACP biosynthesis, BioC-BioH pathway, malonyl-ACP => pimeloyl-ACP (M00572)
  Lipoic acid biosynthesis, plants and bacteria, octanoyl-ACP => dihydrolipoyl-E2/H (M00881)
  Molybdenum cofactor biosynthesis, GTP => molybdenum cofactor (M00880)
  Pyridoxal phosphate biosynthesis, R5P + glyceraldehyde-3P + glutamine => pyridoxal-P (M00916)
